One subsystem of EMBL GEMs Kocuria palustris MU14 1, a genome-scale metabolic model of Kocuria palustris MU14 1: 10 reactions and 10 genes.
The model file names no subsystems; reactions are grouped by the subsystem or pathway that their identifiers have in BiGG, VMH, KEGG or MetaCyc, so a group may be only a fragment of its pathway.

1. Phosphoribosylpyrophosphate synthetase, EC 2.7.6.1
   ATP + Alpha-D-Ribose 5-phosphate <=> AMP + H+ + 5-Phospho-alpha-D-ribose 1-diphosphate  (cytosol)
   Genes: WP_053447763.1

2. ATP phosphoribosyltransferase, EC 2.4.2.17
   ATP + 5-Phospho-alpha-D-ribose 1-diphosphate => Diphosphate + 1-(5-Phosphoribosyl)-ATP  (cytosol)
   Genes: WP_024290478.1

3. Phosphoribosyl-ATP pyrophosphatase, EC 3.6.1.31
   H2O + 1-(5-Phosphoribosyl)-ATP => H+ + Diphosphate + 1-(5-Phosphoribosyl)-AMP  (cytosol)
   Genes: JOE55_RS00900

4. Phosphoribosyl-AMP cyclohydrolase, EC 3.5.4.19
   H2O + 1-(5-Phosphoribosyl)-AMP => 1-(5-Phosphoribosyl)-5-[(5-phosphoribosylamino)methylideneamino]imidazole-4-carboxamide  (cytosol)
   Genes: hisI

5. 1-(5-phosphoribosyl)-5-[(5-phosphoribosylamino)methylideneamino)imidazole-4-carboxamide isomerase, EC 5.3.1.16
   1-(5-Phosphoribosyl)-5-[(5-phosphoribosylamino)methylideneamino]imidazole-4-carboxamide <=> 5-[(5-phospho-1-deoxyribulos-1-ylamino)methylideneamino]-1-(5-phosphoribosyl)imidazole-4-carboxamide  (cytosol)
   Genes: WP_053447601.1

6. Imidazole-glycerol-3-phosphate synthase, EC 4.1.3.-
   L-Glutamine + 5-[(5-phospho-1-deoxyribulos-1-ylamino)methylideneamino]-1-(5-phosphoribosyl)imidazole-4-carboxamide => 5-Amino-1-(5-Phospho-D-ribosyl)imidazole-4-carboxamide + D-erythro-1-(Imidazol-4-yl)glycerol 3-phosphate + L-Glutamate + H+  (cytosol)
   Genes: hisF

7. Imidazoleglycerol-phosphate dehydratase, EC 4.2.1.19
   D-erythro-1-(Imidazol-4-yl)glycerol 3-phosphate => H2O + 3-(Imidazol-4-yl)-2-oxopropyl phosphate  (cytosol)
   Genes: hisB

8. Histidinol-phosphate transaminase, EC 2.6.1.9
   L-Glutamate + 3-(Imidazol-4-yl)-2-oxopropyl phosphate => 2-Oxoglutarate + L-Histidinol phosphate  (cytosol)
   Genes: WP_053447602.1 or WP_053447930.1

9. Histidinol-phosphatase, EC 3.1.3.15
   H2O + L-Histidinol phosphate => L-Histidinol + Phosphate  (cytosol)

10. Histidinol dehydrogenase, EC 1.1.1.23
   H2O + L-Histidinol + 2 NAD+ => 3 H+ + L-Histidine + 2 NADH  (cytosol)
   Genes: WP_082331084.1

Genes: WP_024290478.1, WP_082331084.1, WP_053447602.1, WP_053447930.1, hisF, hisB, hisI, JOE55_RS00900, WP_053447601.1, WP_053447763.1

Subsystem: Histidine metabolism